Glycerophospholipid metabolism in Lactobacillus helveticus
Subsystem of Lactobacillus helveticus CIRM-BIA 951 (Tjmoutinho/Lactobacillus), a genome-scale metabolic model of Lactobacillus helveticus. It holds 9 reactions and 10 genes.
The model file names no subsystems; reactions are grouped by the subsystem or pathway that their identifiers have in BiGG, VMH, KEGG or MetaCyc, so a group may be only a fragment of its pathway.

1. sn-Glycero-3-phosphocholine glycerophosphohydrolase, EC 3.1.4.2, 3.1.4.46
   H2O + Glycerophosphocholine -> H+ + Glycerol-3-phosphate + Choline  (cytosol)
   Genes: 1226334_._3_._peg_._1143 or 1226334_._3_._peg_._1392 or 1226334_._3_._peg_._450 or 1226334_._3_._peg_._453

2. sn-Glycerol-3-phosphate:NADP+ 2-oxidoreductase, EC 1.1.1.94
   NADP + Glycerol-3-phosphate <-> NADPH + H+ + Glycerone-phosphate  (cytosol)
   Genes: 1226334_._3_._peg_._1952 or 1226334_._3_._peg_._1952

3. sn-Glycerol-3-phosphate:NAD+ 2-oxidoreductase, EC 1.1.1.8, 1.1.1.94
   NAD + Glycerol-3-phosphate <-> NADH + H+ + Glycerone-phosphate  (cytosol)
   Genes: 1226334_._3_._peg_._1952 or 1226334_._3_._peg_._1952

4. Acyl-CoA:glycerone-phosphate O-acyltransferase, EC 2.3.1.42
   Glycerone-phosphate + Acyl-CoA <-> CoA + Acylglycerone phosphate  (cytosol)
   Genes: 1226334_._3_._peg_._1012

5. sn-Glycero-3-phosphoethanolamine glycerophosphohydrolase, EC 3.1.4.2, 3.1.4.46
   H2O + Glycerophosphoethanolamine <-> H+ + Glycerol-3-phosphate + Aminoethanol  (cytosol)
   Genes: 1226334_._3_._peg_._1143 or 1226334_._3_._peg_._1392 or 1226334_._3_._peg_._450 or 1226334_._3_._peg_._453

6. CTP:sn-glycerol-3-phosphate cytidylyltransferase, EC 2.7.7.39
   CTP + Glycerol-3-phosphate <-> PPi + CDPglycerol  (cytosol)
   Genes: 1226334_._3_._peg_._1977

7. ethanolamine ammonia-lyase (acetaldehyde-forming), EC 4.3.1.7
   Aminoethanol <-> NH3 + Acetaldehyde  (cytosol)
   Genes: 1226334_._3_._peg_._831

8. ATP:choline phosphotransferase, EC 2.7.1.32
   ATP + Choline <-> ADP + H+ + Phosphocholine  (cytosol)
   Genes: 1226334_._3_._peg_._769

9. CTP:ethanolamine-phosphate cytidylyltransferase, EC 2.7.7.14
   CTP + Phosphoethanolamine <-> PPi + CDPethanolamine  (cytosol)
   Genes: 1226334_._3_._peg_._1823

Genes: 1226334_._3_._peg_._831, 1226334_._3_._peg_._1952, 1226334_._3_._peg_._1143, 1226334_._3_._peg_._1392, 1226334_._3_._peg_._450, 1226334_._3_._peg_._453, 1226334_._3_._peg_._1823, 1226334_._3_._peg_._769, 1226334_._3_._peg_._1012, 1226334_._3_._peg_._1977